Benzoate degradation in Lactobacillus delbrueckii subsp. delbrueckii DSM 20074 = JCM 1012
Subsystem of Lactobacillus delbrueckii subsp. delbrueckii DSM 20074 = JCM 1012 (Tjmoutinho/Lactobacillus), a genome-scale metabolic model of Lactobacillus delbrueckii subsp. delbrueckii DSM 20074 = JCM 1012. It holds 3 reactions and 2 genes.
The model file names no subsystems; reactions are grouped by the subsystem or pathway that their identifiers have in BiGG, VMH, KEGG or MetaCyc, so a group may be only a fragment of its pathway.

1. 4-Carboxymuconolactone carboxy-lyase, EC 4.1.1.44
   H+ + 4-Carboxymuconolactone => CO2 + 3-oxoadipate-enol-lactone  (cytosol)
   Genes: 1423823_._3_._peg_._1935

2. 4-oxalocrotonate tautomerase, EC 5.3.2.-, 5.3.2.6
   2-Hydroxymuconate => 4-Oxalocrotonate  (cytosol)
   Genes: 1423823_._3_._peg_._1291

3. 4-hydroxybenzoate,NADH:oxygen oxidoreductase (1-hydroxylating, decarboxylating), EC 1.14.13.64
   H2O + NAD + CO2 + Quinol => NADH + O2 + 2 H+ + 4-Hydroxybenzoate  (cytosol)

Genes: 1423823_._3_._peg_._1935, 1423823_._3_._peg_._1291